One subsystem of AGORA2 Streptococcus agalactiae 2603V R, a genome-scale metabolic model of Streptococcus agalactiae 2603V R, version 2.01: 12 reactions and 6 genes.

1. acetolactate synthase, EC 2.2.1.6
   proton + 2 Pyruvate -> (S)-2-Acetolactate + Carbon dioxide  (cytosol)
   Genes: NP_688201.1

2. pyruvatethiamin diphosphate acetaldehydetransferase, EC 2.2.1.6
   proton + Pyruvate + Thiamine diphosphate -> Carbon dioxide + Hydroxy ethyl Thiamin diphosphate  (cytosol)
   Genes: SAG1192 or NP_688201.1

3. 3 hydroxyisobutyrate dehydrogenase, EC 1.1.1.31
   3-hydroxy-2-methylpropanoate + Nicotinamide adenine dinucleotide -> 2-methyl-3-oxopropanoate + proton + Nicotinamide adenine dinucleotide - reduced  (cytosol)
   Genes: SAG1673

4. Isoleucine Transaminase, EC 2.6.1.42
   2-Oxoglutarate + L-isoleucine <-> 3-methyl-2-oxopentanoate + L-glutamate  (cytosol)
   Genes: 208435.3.1158_18.peg

5. 2-oxoisovalerate dehydrogenase (acylating; 3-methyl-2-oxopentanoate), EC 1.2.1.25
   3-methyl-2-oxopentanoate + Coenzyme A + Nicotinamide adenine dinucleotide -> 2-methylbutanoyl-CoA(4-) + Carbon dioxide + Nicotinamide adenine dinucleotide - reduced  (cytosol)

6. Leucine Transaminase, EC 2.6.1.42, 2.6.1.6, 2.6.1.67
   2-Oxoglutarate + L-leucine <-> 4-methyl-2-oxopentanoate + L-glutamate  (cytosol)
   Genes: 208435.3.1158_18.peg

7. 2-oxoisovalerate dehydrogenase (acylating; 4-methyl-2-oxopentaoate), EC 1.2.1.25
   4-methyl-2-oxopentanoate + Coenzyme A + Nicotinamide adenine dinucleotide <-> Carbon dioxide + Isovaleryl-CoA + Nicotinamide adenine dinucleotide - reduced  (cytosol)

8. Valine Transaminase, EC 2.6.1.42, 2.6.1.6
   2-Oxoglutarate + L-valine <-> 3-methyl-2-oxobutanoate + L-glutamate  (cytosol)
   Genes: 208435.3.1158_18.peg

9. ketol-acid reductoisomerase (2-Acetolactate), EC 1.1.1.86
   (S)-2-Aceto-2-hydroxybutanoate + proton + Nicotinamide adenine dinucleotide phosphate - reduced <-> (R)-2,3-Dihydroxy-3-methylpentanoate + Nicotinamide adenine dinucleotide phosphate  (cytosol)

10. Dihydroxy-acid dehydratase (2,3-dihydroxy-3-methylpentanoate), EC 4.2.1.9
   (R)-2,3-Dihydroxy-3-methylpentanoate -> 3-methyl-2-oxopentanoate + Water  (cytosol)

11. 2-Methylacetyl-CoA thiolase, EC 2.3.1.16
   2-methylacetoacetyl-CoA(4-) + Coenzyme A -> Acetyl-CoA + Propanoyl-CoA  (cytosol)
   Genes: SAG0466

12. (2R,3S)-2-methylmalyl-CoA hydro-lyase (2-methylfumaryl-CoA-forming)
   L-erythro-3-Methylmalyl-CoA <-> Water + proton + Mesaconyl-CoA  (cytosol)
   Genes: NP_687376.1

Genes: NP_688201.1, SAG1192, SAG1673, 208435.3.1158_18.peg, SAG0466, NP_687376.1

Subsystem: Valine, leucine, and isoleucine metabolism